One subsystem of Athaliana_plastid_Thylakoid_Reconstruction_ComplexFix_070224 (samseaver/RNASeq_Enzyme_Abundance), a genome-scale metabolic model of Arabidopsis thaliana: 5 reactions.
The model file names no subsystems; reactions are grouped by the subsystem or pathway that their identifiers have in BiGG, VMH, KEGG or MetaCyc, so a group may be only a fragment of its pathway.

reaction | equation | compartment | EC | gene rule | PMID
RXN-8857 | (3R)-3-amino-3-phenylpropanoyl-CoA + Baccatin III <-> N-debenzoyl-(3'-RS)-2'-deoxytaxol + CoA | d0 | 2.3.1.- | - | -
rxn45526_d0 | O2 + Taxa-4,11-diene + Red-NADPH-Hemoprotein-Reductases <-> H2O + H+ + Taxa-4(20),11(12)-dien-5alpha-ol + Flavin | d0 | 1.14.99.37 | - | -
rxn46178_d0 | O2 + Taxa-4(20),11(12)-dien-5alpha-ol + Red-NADPH-Hemoprotein-Reductases <-> Taxa-4(20),11(12)-dien-5alpha,13alpha-diol + H2O + H+ + Flavin | d0 | 1.14.14.106 | - | -
rxn45029_d0 | 5alpha-Acetoxytaxa-4(20),11(12)-dien-10beta-ol + Red-NADPH-Hemoprotein-Reductases + O2 <-> Flavin + 10beta,14beta-Dihydroxytaxa-4(20),11-dien-5alpha-yl acetate + H2O + H+ | d0 | 1.14.13.146 | - | -
rxn48051_d0 | O2 + Taxa-4(20),11(12)-dien-5alpha-yl acetate + Red-NADPH-Hemoprotein-Reductases <-> H2O + H+ + 5alpha-Acetoxytaxa-4(20),11(12)-dien-10beta-ol + Flavin | d0 | 1.14.14.105 | - | -

Subsystem: taxol biosynthesis